sucrose degradation II (sucrose synthase) in Blautia hansenii DSM 20583
Subsystem of Generated by homology with MetaCyc database (JunGeng/Microbiota-D3), a genome-scale metabolic model of Blautia hansenii DSM 20583. It holds 3 reactions and 8 genes.

reaction | equation | compartment | EC | gene rule | PMID
FRUCTOKINASE-RXN: fructokinase;ATP:D-fructose 6-phosphotransferase;manno(fructo)kinase | ATP + beta-D-fructofuranose -> ADP + beta-D-fructofuranose 6-phosphate + H+ | system | 2.7.1.4 | CGC63_RS15005 [WP_003021924.1] or CGC63_RS02245 [WP_009247200.1] or WP_154965483.1 | -
PGLUCISOM-RXN: phosphohexose isomerase;phosphoglucose isomerase;glucose-6-phosphate isomerase;Glucose-6-phosphate isomerase;glucose 6-phosphate isomerase | D-glucose-6-phosphate <-> beta-D-fructofuranose 6-phosphate | system | 5.3.1.9 | CGC63_RS15535 [WP_003019839.1] or CGC63_RS01960 [WP_004221447.1] or CGC63_RS04525 [WP_004223388.1] | -
PHOSPHOGLUCMUT-RXN: phosphoglucomutase;alpha-phosphoglucomutase | alpha-D-glucopyranose 1-phosphate <-> D-glucose-6-phosphate | system | 5.4.2.2 | CGC63_RS14950 [WP_003021954.1] or CGC63_RS02660 [WP_040351026.1] | -

Genes: CGC63_RS15005, CGC63_RS02245, WP_154965483.1, CGC63_RS14950, CGC63_RS02660, CGC63_RS15535, CGC63_RS01960, CGC63_RS04525